output_pathwaytools_UTI89 (PaulineGHG/aucomana): enterobacterial common antigen biosynthesis
Organism: an organism or community that the file does not name
3 reactions and 3 genes.

1. undecaprenyl-phosphate alpha-N-acetylglucosaminyl transferase (GLCNACPTRANS-RXN)
   UDP-N-acetyl-α-D-glucosamine + di-trans,octa-cis-undecaprenyl phosphate -> α-D-GlcNAc-PP-Und + UMP  (cytosol)
   Genes: UTI89_C4340

2. probable UDP-N-acetyl-D-mannosaminuronic acid transferase (UDPMANACATRANS-RXN)
   UDP-N-acetyl-α-D-mannosaminuronate + α-D-GlcNAc-PP-Und -> β-D-ManNAcA-(1→4)-α-D-GlcNAc-PP-Und + UDP + H+  (cytosol)
   Genes: UTI89_C4352

3. 4-alpha-L-fucosyltransferase (FUC4NACTRANS-RXN)
   dTDP-4-acetamido-α-D-fucose + β-D-ManNAcA-(1→4)-α-D-GlcNAc-PP-Und -> H+ + α-D-Fuc4NAc-(1→4)-β-D-ManNAcA-(1→4)-GlcNAc-PP-Und + dTDP  (cytosol)
   Genes: UTI89_C4351

Genes: UTI89_C4351, UTI89_C4340, UTI89_C4352